88431.0 (lanl/friendlyNets): superpathway of chorismate metabolism
Organism: Dorea longicatena
3 reactions and 1 gene.
The model file names no subsystems; reactions are grouped by the subsystem or pathway that their identifiers have in BiGG, VMH, KEGG or MetaCyc, so a group may be only a fragment of its pathway.

1. GTP 7,8-8,9-dihydrolase (rxn00299_c0), EC 3.5.4.16
   H2O + GTP => Formate + H+ + 7,8-Dihydroneopterin 3'-triphosphate  (cytosol)
   Genes: WP_055195732.1

2. 1,4-dihydroxy-2-naphthoate octaprenyltransferase (rxn08333_c0), EC 2.5.1.74
   1-4-Dihydroxy-2-naphthoate + Farnesylfarnesylgeraniol => CO2 + PPi + 2-Demethylmenaquinol 8  (cytosol)

3. 5-demethylubiquinone-8 methyltransferase (rxn40674_c0), EC 2.1.1.64
   S-Adenosyl-L-methionine + 2-Octaprenyl-3-methyl-5-hydroxy-6-methoxy-1,4-benzoquinone => S-Adenosyl-homocysteine + H+ + Ubiquinol-8  (cytosol)